Glyoxylate and dicarboxylate metabolism in Escherichia coli KTE111
Subsystem of AGORA2 Escherichia coli KTE111, a genome-scale metabolic model of Escherichia coli KTE111, version 2.01. It holds 21 reactions and 42 genes.

- 2-Hydroxy-3-oxoadipate + CO2 <=> 2-Oxoglutarate + glyoxylate + H+ in the cytosol. 2-Hydroxy-3-oxoadipate glyoxylate-lyase (carboxylating), encoded by A1WY_RS09195.
- 2 glyoxylate + H+ => 2-Hydroxy-3-oxopropanoate + CO2 in the cytosol. glyoxalate carboligase (EC 4.1.1.47), encoded by WP_001096881.1 or A1WY_RS17725.
- 3-hydroxypyruvate <=> 2-Hydroxy-3-oxopropanoate in the cytosol. hydroxypyruvate isomerase (EC 5.3.1.22), encoded by A1WY_RS17720 or A1WY_RS07075 or WP_000943544.1.
- 2-Hydroxy-3-oxopropanoate + H+ + NADH => D-glycerate + NAD+ in the cytosol. tartronate semialdehyde reductase irreversible, encoded by (WP_000765839.1 or A1WY_RS05115 or A1WY_RS17715 or WP_001303675.1) or (WP_001303675.1 or A1WY_RS17715 or A1WY_RS05115 or WP_000765839.1).
- ATP + D-glycerate => D-Glycerate 2-phosphate + ADP + H+ in the cytosol. Glycerate Kinase (EC 2.7.1.165, 2.7.1.31), encoded by A1WY_RS12300 or A1WY_RS08590 or WP_000789751.1.
- 2-Hydroxy-3-oxopropanoate + H+ + NADPH <=> D-glycerate + NADP+ in the cytosol. tartronate semialdehyde reductase, NADP (EC 1.1.1.60), encoded by (A1WY_RS05115 or WP_000765839.1 or A1WY_RS17715 or WP_001303675.1) or (WP_001303675.1 or A1WY_RS17715 or A1WY_RS05115 or WP_000765839.1).
- glyoxylate + H2O + NAD+ => 2 H+ + NADH + oxalate(2-) in the cytosol. Glyoxylate Oxidase, encoded by WP_000153502.1.
- CoA + H+ + L-malate <=> Acetyl-CoA + glyoxylate + H2O in the cytosol. Glyoxylate synthase, reversible (EC 2.3.3.9), encoded by 1182706.3.251_44.peg or 1182706.3.3738_45.peg.
- Formate + NAD+ => CO2 + NADH in the cytosol. Formate Dehydrogenase (EC 1.2.1.2), encoded by A1WY_RS13065 or (A1WY_RS13080 or A1WY_RS13075) or A1WY_RS13070 or A1WY_RS12945 or (A1WY_RS01190 or A1WY_RS01185) or A1WY_RS01200 or A1WY_RS01195 or A1WY_RS00825 or A1WY_RS01180 or WP_000115943.1.
- Formamide <=> hydrogen cyanide + H2O in the cytosol. Formamide hydro-lyase, encoded by WP_001199390.1.
- glycolaldehyde + H2O + NAD+ <=> glycolate + 2 H+ + NADH in the cytosol. Glycolaldehyde dehydrogenase (EC 1.2.1.21), encoded by A1WY_RS13360.
- glycolate + O2 => glyoxylate + Hydrogen peroxide in the cytosol. Glycolate oxidase (EC 1.1.3.15), encoded by (WP_000943100.1 or WP_000026117.1) or (A1WY_RS05825 and unknown gene).
- glycolate + Ubiquinone-8 => glyoxylate + Ubiquinol-8 in the cytosol. Glycolate oxidase (EC 1.1.3.15), encoded by A1WY_RS05830 and A1WY_RS05825 and A1WY_RS05835.
- glycolate + Menaquinone 8 => glyoxylate + Menaquinol 8 in the cytosol. Glycolate oxidase (EC 1.1.3.15), encoded by A1WY_RS05835 and A1WY_RS05825 and A1WY_RS05830.
- 2-Demethylmenaquinone 8 + glycolate => 2-Demethylmenaquinol 8 + glyoxylate in the cytosol. Glycolate oxidase (EC 1.1.3.15), encoded by A1WY_RS05825 and A1WY_RS05835 and A1WY_RS05830.
- H+ + (S)-lactaldehyde + NADH <=> (S)-propane-1,2-diol + NAD+ in the cytosol. lacaldehyde reductase (S-propane-1,2-diol forming) (EC 1.1.1.77), encoded by (WP_000013588.1 or A1WY_RS06755) or (A1WY_RS06755 or WP_000013588.1).
- 2-phosphonatoglycolate(3-) + H2O => glycolate + phosphate in the cytosol. Phosphoglycolate Phosphatase (EC 3.1.3.18), encoded by WP_001031729.1 or A1WY_RS03855.
- H+ + L-tartrate => CO2 + D-glycerate in the cytosol. (R,R)-tartrate carboxy-lyase (D-glycerate-forming), irreversible, encoded by A1WY_RS11490 and A1WY_RS11490.
- L-tartrate => H2O + Oxaloacetate in the cytosol. L(+)-tartrate dehydratase (EC 4.2.1.32), encoded by A1WY_RS05415 or A1WY_RS05420.
- NAD+ + L-tartrate <=> H+ + NADH + Oxaloglycolate in the cytosol. tartrate dehydrogenase (EC 1.1.1.93), encoded by (A1WY_RS11490 and A1WY_RS11490) or A1WY_RS11490.
- NAD+ + meso-Tartrate <=> H+ + NADH + Oxaloglycolate in the cytosol. meso-Tartaric acid:NAD+ oxidoreductase (EC 1.1.1.93), encoded by (A1WY_RS11490 and A1WY_RS11490) or A1WY_RS11490.

Genes: A1WY_RS09195, A1WY_RS13065, A1WY_RS13080, A1WY_RS13075, A1WY_RS13070, A1WY_RS12945, A1WY_RS01190, A1WY_RS01185, A1WY_RS01200, A1WY_RS01195, A1WY_RS00825, A1WY_RS01180, WP_000115943.1, WP_001199390.1, A1WY_RS13360, WP_001096881.1, A1WY_RS17725, WP_000153502.1, 1182706.3.251_44.peg, 1182706.3.3738_45.peg, A1WY_RS12300, A1WY_RS08590, WP_000789751.1, WP_000943100.1, WP_000026117.1, A1WY_RS05825, A1WY_RS05830, A1WY_RS05835, A1WY_RS17720, A1WY_RS07075, WP_000943544.1, WP_000013588.1, A1WY_RS06755, WP_001031729.1, A1WY_RS03855, A1WY_RS11490, A1WY_RS05415, A1WY_RS05420, WP_000765839.1, A1WY_RS05115, A1WY_RS17715, WP_001303675.1